# Phosphatidylethanolamine Biosynthesis PE(18:0/22:4(7Z,10Z,13Z,16Z)) (SMP0015223, PW016095)

Organism: Homo sapiens
Category: Metabolite Pathway / Metabolic

## Steps
1. PC(18:0/22:4(7Z,10Z,13Z,16Z)) + L-Serine => PS(18:0/22:4(7Z,10Z,13Z,16Z)) + Choline; catalyst: Phosphatidylserine synthase 1 (PTDSS1); EC 2.7.8.-
2. PS(18:0/22:4(7Z,10Z,13Z,16Z)) => PE(18:0/22:4(7Z,10Z,13Z,16Z)) + Carbon dioxide; catalyst: Phosphatidylserine decarboxylase proenzyme (PISD)
3. Ethanolamine + Adenosine triphosphate => Adenosine diphosphate + Hydrogen Ion + O-Phosphoethanolamine; catalyst: Choline kinase alpha (CHKA); EC 2.7.1.82
4. Cytidine triphosphate + O-Phosphoethanolamine => CDP-Ethanolamine + Pyrophosphate; catalyst: Ethanolamine-phosphate cytidylyltransferase (PCYT2); EC 2.7.7.14
5. CDP-Ethanolamine + DG(18:0/22:4(7Z,10Z,13Z,16Z)/0:0) => Cytidine monophosphate + PE(18:0/22:4(7Z,10Z,13Z,16Z)); catalyst: Choline/ethanolaminephosphotransferase 1 (CEPT1)

## Linked pathways
Phosphatidylcholine Biosynthesis via PC(18:0/22:4(7Z,10Z,13Z,16Z))

## Proteins
Phosphatidylserine synthase 1 (PTDSS1, P48651); Phosphatidylserine decarboxylase proenzyme (PISD, Q9UG56); Ethanolamine-phosphate cytidylyltransferase (PCYT2, Q99447); Choline/ethanolaminephosphotransferase 1 (CEPT1, Q9Y6K0); Choline kinase alpha (CHKA, P35790)

## Metabolites
Adenosine diphosphate; Adenosine triphosphate; CDP-Ethanolamine; Carbon dioxide; Choline; Cytidine monophosphate; Cytidine triphosphate; DG(18:0/22:4(7Z,10Z,13Z,16Z)/0:0); Ethanolamine; Hydrogen Ion; L-Serine; O-Phosphoethanolamine; PC(18:0/22:4(7Z,10Z,13Z,16Z)); PE(18:0/22:4(7Z,10Z,13Z,16Z)); PS(18:0/22:4(7Z,10Z,13Z,16Z)); Pyrophosphate

## Summary
Phosphatidylethanolamines (PE) are a class of phospholipids that incorporate a phosphoric acid headgroup into a diacylglycerol backbone. They are the second most abundant phospholipid in eukaryotic cell membranes, and contrary to phosphatidylcholine, it is concentrated with phosphatidylserine in the cell membrane's inner leaflet. In Homo sapiens, there exist two phosphatidylethanolamine biosynthesis pathways. In the visualization, all enzymes that are dark green in colour are membrane-localized. The first pathway synthesizes phosphatidylethanolamine from ethanolamine via the Kennedy pathway. First, the cytosol-localized enzyme choline/ethanolamine kinase catalyzes the conversion of choline into phosphocholine. Second, choline-phosphate cytidylyltransferase, localized to the endoplasmic reticulum membrane, catalyzes the conversion of phosphocholine to CDP-choline. Last, choline/ethanolaminephosphotransferase catalyzes phosphatidylcholine biosynthesis from CDP-choline. It requires either magnesium or manganese ions as cofactors. Phosphatidylethanolamine is also synthesized from phosphatidylserine at the mitochondrial inner membrane by phosphatidylserine decarboxylase. Phosphatidylserine, itself, is synthesized using a base-exchange reaction with phosphatidylcholine. This reaction is catalyzed by phosphatidylserine synthase which is located in the endoplasmic reticulum membrane.

## References
PMID 22791820, PMID 10893425, PMID 19915674, PMID 1618328, PMID 16554811, PMID 15489334, PMID 9083101, PMID 14702039